Acidovorax_sp__Leaf84_SEED_model (roschlec/phdproject): Porphyrin and chlorophyll metabolism
Organism: Acidovorax sp. Leaf84
44 reactions and 30 genes.
The model file names no subsystems; reactions are grouped by the subsystem or pathway that their identifiers have in BiGG, VMH, KEGG or MetaCyc, so a group may be only a fragment of its pathway.

reaction | equation | compartment | EC | gene rule | PMID
Uroporphyrinogen I carboxy-lyase | 4 H+ + UroporphyrinogenI <-> 4 CO2 + CoproporphyrinogenI | cytosol_0 | 4.1.1.37 | fig|1736240.5.peg.3952 | -
S-Adenosyl-L-methionine:precorrin-4 C20-methyltransferase | S-Adenosyl-L-methionine + Precorrin 2 <-> S-Adenosyl-homocysteine + H+ + Precorrin 3A | cytosol_0 | 2.1.1.130 | fig|1736240.5.peg.2597 | -
Precorrin 5 <=> Precorrin 6X | H2O + S-Adenosyl-L-methionine + Precorrin 5 <-> S-Adenosyl-homocysteine + Acetate + 2 H+ + Precorrin 6A | cytosol_0 | 2.1.1.152 | fig|1736240.5.peg.2591 | -
cobalt-precorrin-4 methyltransferase | S-Adenosyl-L-methionine + Cobalt-precorrin 4 <-> S-Adenosyl-homocysteine + H+ + Cobalt-precorrin 5 | cytosol_0 | 2.1.1.133 | fig|1736240.5.peg.2592 | -
S Adenosyl L methionine 1 precorrin 6Y C5 15 methyltransferase C 12 decarboxylating | 2 S-Adenosyl-L-methionine + Precorrin 6B <-> CO2 + 2 S-Adenosyl-homocysteine + 2 H+ + Precorrin 8 | cytosol_0 | 2.1.1.132 | fig|1736240.5.peg.2594 or fig|1736240.5.peg.2594 | -
S-adenosyl-L-methionine:precorrin-4 C11 methyltransferase | S-Adenosyl-L-methionine + Precorrin 4 <-> S-Adenosyl-homocysteine + H+ + Precorrin 5 | cytosol_0 | 2.1.1.133 | fig|1736240.5.peg.2592 | -
S-Adenosyl-L-methionine:precorrin-3B C17-methyltransferase | S-Adenosyl-L-methionine + Precorrin 3B <-> S-Adenosyl-homocysteine + 2 H+ + Precorrin 4 | cytosol_0 | 2.1.1.131 | fig|1736240.5.peg.2596 | -
precorrin-3B C17-methyltransferase | S-Adenosyl-L-methionine + Cobalt-precorrin 3 <-> S-Adenosyl-homocysteine + Cobalt-precorrin 4 | cytosol_0 | 2.1.1.131 | fig|1736240.5.peg.2596 | -
S adenosyl L methionine precorrin 7 C15 methyltransferase C 12 decarboxylating | S-Adenosyl-L-methionine + Cobalt-precorrin 7 <-> CO2 + S-Adenosyl-homocysteine + Cobalt-precorrin 8 | cytosol_0 | 2.1.1.196 | fig|1736240.5.peg.2594 | -
rxn07588 | S-Adenosyl-L-methionine + Cobalt-precorrin 6B <-> S-Adenosyl-homocysteine + H+ + Cobalt-precorrin 7 | cytosol_0 | 2.1.1.-, 2.1.1.132 | fig|1736240.5.peg.2594 | -
precorrin-8X methylmutase | 2 H+ + Cobalt-precorrin 8 <-> Cobyrinate | cytosol_0 | 5.4.1.2, 5.4.99.60 | fig|1736240.5.peg.2598 | -
cobyrinate L glutamine amido ligase ADP forming | 2 H2O + 2 ATP + 2 L-Glutamine + Cobyrinate <-> 2 ADP + 2 Phosphate + 2 L-Glutamate + 2 H+ + Cob(II)yrinate diamide | cytosol_0 | 6.3.5.11 | fig|1736240.5.peg.3547 | -
L-Glutamate:tRNA(Glu) ligase (AMP-forming) | ATP + L-Glutamate + tRNA-Glu -> PPi + AMP + H+ + L-Glutamyl-tRNA-Glu | cytosol_0 | 6.1.1.17, 6.1.1.24 | fig|1736240.5.peg.1413 | -
L glutamate semialdehyde NADP plus oxidoreductaseL glutamyl tRNAGlu forming | NADPH + H+ + L-Glutamyl-tRNA-Glu <-> NADP + L-Glutamate1-semialdehyde + tRNA-Glu | cytosol_0 | 1.2.1.70 | fig|1736240.5.peg.2300 | -
(S)-4-Amino-5-oxopentanoate 4,5-aminomutase | 5-Aminolevulinate <-> L-Glutamate1-semialdehyde | cytosol_0 | 5.4.3.8 | fig|1736240.5.peg.3172 | -
adenosylcobyric acid synthase (glutamine-hydrolysing) | 4 H2O + 4 ATP + 4 L-Glutamine + Adenosyl cobyrinate diamide <-> 4 ADP + 4 Phosphate + 4 L-Glutamate + 4 H+ + Adenosylcobyric acid | cytosol_0 | 6.3.5.10 | fig|1736240.5.peg.3530 | -
adenosylcobyric acid:(R)-1-aminopropan-2-yl phosphate ligase | ATP + (R)-1-Aminopropan-2-yl phosphate + Adenosylcobyric acid <-> ADP + Phosphate + H+ + Adenosyl cobinamide phosphate | cytosol_0 | 6.3.1.10 | fig|1736240.5.peg.3534 | -
Adenosyl cobinamide kinase | ATP + Adenosyl cobinamide <-> ADP + H+ + Adenosyl cobinamide phosphate | cytosol_0 | 2.7.1.156 | fig|1736240.5.peg.3546 | -
Adenosyl cobinamide phosphate guanyltransferase | GTP + Adenosyl cobinamide phosphate <-> PPi + H+ + Adenosylcobinamide-GDP | cytosol_0 | 2.7.7.62 | fig|1736240.5.peg.3546 | -
Adenosylcobalamin 5'-phosphate synthase | alpha-Ribazole + Adenosylcobinamide-GDP <-> H+ + GMP + Calomide | cytosol_0 | 2.7.8.26 | fig|1736240.5.peg.2123 | -
rxn04413 | GTP + Adenosyl cobinamide <-> GDP + H+ + Adenosyl cobinamide phosphate | cytosol_0 | 2.7.1.156 | fig|1736240.5.peg.3546 | -
adenosylcobyric acid:(R)-1-aminopropan-2-ol ligase (ADP-forming) | ATP + 1-Aminopropan-2-ol + Adenosylcobyric acid <-> ADP + Phosphate + H+ + Adenosyl cobinamide | cytosol_0 | 6.3.1.10 | fig|1736240.5.peg.3534 | -
ATP:cobinamide Cobeta-adenosyltransferase | ATP + H+ + Cobinamide <-> Triphosphate + Adenosyl cobinamide | cytosol_0 | 2.5.1.17 | fig|1736240.5.peg.3541 | -
ATP:cob(I)yrinic acid-a,c-diamide Cobeta-adenosyltransferase | ATP + H+ + Cob(I)yrinate diamide <-> Triphosphate + Adenosyl cobyrinate diamide | cytosol_0 | 2.5.1.17 | fig|1736240.5.peg.3541 | -
Precorrin 8X 11,12-methylmutase | 3 H+ + Precorrin 8 <-> Hydrogenobyrinate | cytosol_0 | 5.4.1.2, 5.4.99.61 | fig|1736240.5.peg.2598 | -
cobalt precorrin 5A acylhydrolase | H2O + Cobalt-precorrin 5 <-> Acetaldehyde + Cobalt-precorrin 5B | cytosol_0 | 3.7.1.12 | fig|1736240.5.peg.2821 | -
precorrin-6Y:NADP+ oxidoreductase | NADP + Precorrin 6B <-> NADPH + H+ + Precorrin 6A | cytosol_0 | 1.3.1.54 | fig|1736240.5.peg.2595 | -
5 aminolevulinate hydro lyase adding 5 aminolevulinate and cyclizing porphobilinogen forming | 2 5-Aminolevulinate -> 2 H2O + H+ + Porphobilinogen | cytosol_0 | 4.2.1.24 | fig|1736240.5.peg.12 | -
porphobilinogen 4 2 carboxyethyl 3 carboxymethylpyrrol 2 ylmethyltransferase hydrolysing | H2O + 4 Porphobilinogen -> 4 NH3 + Hydroxymethylbilane | cytosol_0 | 2.5.1.61, 4.3.1.8 | fig|1736240.5.peg.879 | -
Hydroxymethylbilane hydro-lyase(cyclizing) | Hydroxymethylbilane <-> H2O + UroporphyrinogenIII | cytosol_0 | 4.2.1.75 | fig|1736240.5.peg.878 | -
Uroporphyrinogen-III carboxy-lyase | 4 H+ + UroporphyrinogenIII <-> 4 CO2 + CoproporphyrinogenIII | cytosol_0 | 4.1.1.37 | fig|1736240.5.peg.3952 | -
coproporphyrinogen III S adenosyl L methionine oxidoreductasedecarboxylating | 2 S-Adenosyl-L-methionine + CoproporphyrinogenIII <-> 2 CO2 + 2 L-Methionine + ProtoporphyrinogenIX + 2 5'-Deoxyadenosine | cytosol_0 | 1.3.98.3, 1.3.99.22 | fig|1736240.5.peg.3555 | -
Coproporphyrinogen:oxygen oxidoreductase(decarboxylating) | O2 + 2 H+ + CoproporphyrinogenIII <-> 2 H2O + 2 CO2 + ProtoporphyrinogenIX | cytosol_0 | 1.3.3.3 | fig|1736240.5.peg.1605 | -
Protoporphyrinogen-IX:oxygen oxidoreductase | 3 O2 + 2 ProtoporphyrinogenIX -> 2 Protoporphyrin + 6 H2O | cytosol_0 | 1.3.3.4 | unknown gene | -
protoheme ferro lyase protoporphyrin forming | Protoporphyrin + Fe2+ <-> Heme + 2 H+ | cytosol_0 | 4.99.1.1 | fig|1736240.5.peg.3647 | -
protoheme IX farnesyltransferase | H2O + Heme + Farnesyldiphosphate <-> PPi + H+ + hemeO | cytosol_0 | 2.5.1.- | fig|1736240.5.peg.3283 | -
L-threonine-O-3-phosphate carboxy-lyase | H+ + L-Threonine phosphate -> CO2 + (R)-1-Aminopropan-2-yl phosphate | cytosol_0 | 4.1.1.81 | fig|1736240.5.peg.3533 | -
Fe(II):oxygen oxidoreductase | O2 + 4 H+ + 4 Fe2+ <-> 2 H2O + 4 fe3 | cytosol_0 | 1.16.3.1 | fig|1736240.5.peg.4055 | -
Nicotinate nucleotide dimethylbenzimidazole phospho D ribosyltransferase | Nicotinate ribonucleotide + Dimethylbenzimidazole <-> H+ + Niacin + alpha-Ribazole 5'-phosphate | cytosol_0 | 2.4.2.21 | fig|1736240.5.peg.3528 | -
alpha-ribazole 5-phosphate phosphatase | H2O + alpha-Ribazole 5'-phosphate -> Phosphate + alpha-Ribazole | cytosol_0 | 3.1.3.73 | fig|1736240.5.peg.2122 | -
precorrin-6A reductase | NADPH + H+ + Cobalt-precorrin 6 <-> NADP + Cobalt-precorrin 6B | cytosol_0 | 1.3.1.54 | fig|1736240.5.peg.2595 | -
S-Adenosyl-L-methionine:uroporphyrin-III C-methyltransferase | NAD + Precorrin 2 -> NADH + 2 H+ + Sirohydrochlorin | cytosol_0 | 1.3.1.76 | unknown gene | -
sirohydrochlorin cobalt-lyase | Co2+ + Sirohydrochlorin <-> 2 H+ + Cobalt-precorrin 2 | cytosol_0 | 4.99.1.3 | fig|1736240.5.peg.3407 | -
S-Adenosyl-L-methionine:uroporphyrin-III C-methyltransferase | Sirohydrochlorin + Fe2+ -> 2 H+ + Siroheme | cytosol_0 | 4.99.1.4 | unknown gene | -